Calvin-Benson-Bassham cycle in an organism or community that the file does not name
Subsystem of Generated by homology with MetaCyc database (JunGeng/Microbiota-D3), a genome-scale metabolic model of an organism or community that the file does not name. It holds 5 reactions and 5 genes.

- beta-D-fructose 1,6-bisphosphate ⇌ glycerone phosphate + D-glyceraldehyde 3-phosphate in the system. fructose-bisphosphate aldolase;fructose-1,6-bisphosphate aldolase;D-fructose-1,6-bisphosphate D-glyceraldehyde-3-phosphate-lyase (glycerone-phosphate-forming);fructose bisphosphate aldolase;D-fructose 1,6-bisphosphate aldolase (EC 4.1.2.13), encoded by WP_011375222.1.
- D-glyceraldehyde 3-phosphate ⇌ glycerone phosphate in the system. triose phosphate isomerase;D-glyceraldehyde-3-phosphate aldose-ketose-isomerase;triosephosphate isomerase;triose-phosphate isomerase (EC 5.3.1.1), encoded by WP_011374315.1.
- ribose-5-phosphate ⇌ D-ribulose 5-phosphate in the system. ribose-5-phosphate isomerase;ribose-5-phosphate isomerase A;ribose 5-phosphate isomerase (EC 5.3.1.6), encoded by WP_011375375.1.
- D-ribulose 5-phosphate ⇌ D-xylulose 5-phosphate in the system. ribulose-phosphate 3-epimerase;ribulose phosphate 3-epimerase;pentose-5-phosphate 3-epimerase (EC 5.1.3.1), encoded by WP_011374403.1.
- ATP + 3-phospho-D-glycerate ⇌ ADP + 3-phospho-D-glyceroyl-phosphate in the system. phosphoglycerate kinase;3-phosphoglycerate kinase (EC 2.7.2.3), encoded by WP_011374314.1.